A KEGG organism pathway
Organism: Enterobacter sp. N18-03635 (Prokaryotes > Bacteria > Enterobacteria > Enterobacter) (part 2 of 3)
Genes are placed on KEGG's reference pathway by orthology. The organism may not use every step.

## Reaction sequence 15
(3) 2-Dehydropantoate <=> (R)-Pantoate. (R)-Pantoate + NADP+ <=> 2-Dehydropantoate + NADPH + H+ (R02472, EC 1.1.1.169). Catalysed by 2-dehydropantoate 2-reductase: ELK40_05490, ELK40_06155.
(4) New starting compound: L-Aspartate <=> beta-Alanine. L-Aspartate <=> beta-Alanine + CO2 (R00489, EC 4.1.1.11). Catalysed by aspartate 1-decarboxylase: panD (ELK40_04520).
(5) (R)-Pantoate + beta-Alanine <=> Pantothenate. ATP + (R)-Pantoate + beta-Alanine <=> AMP + Diphosphate + Pantothenate (R02473, EC 6.3.2.1). Catalysed by pantoate--beta-alanine ligase: ELK40_04525.

## Reaction sequence 16
(1) 3-Methyl-2-oxobutanoic acid + Acetyl-CoA <=> alpha-Isopropylmalate. alpha-Isopropylmalate + CoA <=> Acetyl-CoA + 3-Methyl-2-oxobutanoic acid + H2O (R01213, EC 2.3.3.13). Catalysed by 2-isopropylmalate synthase: ELK40_04230, leuA (ELK40_17900).
(2) alpha-Isopropylmalate <=> (2R,3S)-3-Isopropylmalate. alpha-Isopropylmalate <=> 2-Isopropylmaleate + H2O (R03968, EC 4.2.1.33). Catalysed by 3-isopropylmalate/(R)-2-methylmalate dehydratase large subunit: leuC (ELK40_04220); 3-isopropylmalate/(R)-2-methylmalate dehydratase small subunit: leuD (ELK40_04215). Then: (2R,3S)-3-Isopropylmalate <=> 2-Isopropylmaleate + H2O (R04001, EC 4.2.1.33). Catalysed by 3-isopropylmalate/(R)-2-methylmalate dehydratase large subunit: leuC; 3-isopropylmalate/(R)-2-methylmalate dehydratase small subunit: leuD.
(3) (2R,3S)-3-Isopropylmalate => 4-Methyl-2-oxopentanoate. (2R,3S)-3-Isopropylmalate + NAD+ <=> (2S)-2-Isopropyl-3-oxosuccinate + NADH + H+ (R04426, EC 1.1.1.85). Catalysed by 3-isopropylmalate dehydrogenase: leuB (ELK40_04225). Then: 4-Methyl-2-oxopentanoate + CO2 <=> (2S)-2-Isopropyl-3-oxosuccinate (R01652). Non-enzymatic.

## Reaction sequence 17
(1) L-Lysine <=> N6-Hydroxy-L-lysine. L-Lysine + Oxygen + NADPH + H+ <=> N6-Hydroxy-L-lysine + NADP+ + H2O (R00448, EC 1.14.13.59). Catalysed by lysine N6-hydroxylase: ELK40_14625.
(2) N6-Hydroxy-L-lysine <=> N6-Acetyl-N6-hydroxy-L-lysine. Acetyl-CoA + N6-Hydroxy-L-lysine <=> CoA + N6-Acetyl-N6-hydroxy-L-lysine (R03168, EC 2.3.1.102). Catalysed by acetyl CoA:N6-hydroxylysine acetyl transferase: ELK40_14615.
(3) N6-Acetyl-N6-hydroxy-L-lysine + Citrate <=> N2-Citryl-N6-acetyl-N6-hydroxy-L-lysine. Citrate + N6-Acetyl-N6-hydroxy-L-lysine + ATP <=> N2-Citryl-N6-acetyl-N6-hydroxy-L-lysine + AMP + Diphosphate (R10090, EC 6.3.2.38). Catalysed by N2-citryl-N6-acetyl-N6-hydroxylysine synthase: ELK40_14610.
(4) N2-Citryl-N6-acetyl-N6-hydroxy-L-lysine <=> Aerobactin. N2-Citryl-N6-acetyl-N6-hydroxy-L-lysine + N6-Acetyl-N6-hydroxy-L-lysine + ATP <=> Aerobactin + AMP + Diphosphate (R10091, EC 6.3.2.39). Catalysed by aerobactin synthase: ELK40_14620.

## Reaction sequence 18
(1) Chorismate <=> Prephenate (R01715, EC 5.4.99.5). Catalysed by chorismate mutase / prephenate dehydratase: ELK40_17240; chorismate mutase / prephenate dehydrogenase: ELK40_17250.
(2) Prephenate <=> Phenylpyruvate. Prephenate <=> Phenylpyruvate + H2O + CO2 (R01373, EC 4.2.1.51). Catalysed by chorismate mutase / prephenate dehydratase: ELK40_17240.
(3) Phenylpyruvate <=> L-Phenylalanine. L-Phenylalanine + 2-Oxoglutarate <=> Phenylpyruvate + L-Glutamate (R00694, EC 2.6.1.1, 2.6.1.57, 2.6.1.9). Catalysed by aspartate aminotransferase: ELK40_08090; histidinol-phosphate aminotransferase: ELK40_14795; aromatic-amino-acid transaminase: ELK40_02300.

## Reaction sequence 19
(1) L-Serine <=> O-Acetyl-L-serine. L-Serine + Acetyl-CoA <=> O-Acetyl-L-serine + CoA (R00586, EC 2.3.1.30). Catalysed by serine O-acetyltransferase: ELK40_01425.
(2) O-Acetyl-L-serine + Hydrogen sulfide <=> L-Cysteine. O-Acetyl-L-serine + Hydrogen sulfide <=> L-Cysteine + Acetate (R00897, EC 2.5.1.47). Catalysed by cysteine synthase: ELK40_05610, cysK (ELK40_16450).

## Reaction sequence 20 (genes listed for only part of it)
(1) Dimethylallyl diphosphate + Isopentenyl diphosphate <=> Geranyl diphosphate. Dimethylallyl diphosphate + Isopentenyl diphosphate <=> Diphosphate + Geranyl diphosphate (R01658, EC 2.5.1.1). Catalysed by farnesyl diphosphate synthase: ELK40_05470.
(2) Geranyl diphosphate + Isopentenyl diphosphate <=> trans,trans-Farnesyl diphosphate. Geranyl diphosphate + Isopentenyl diphosphate <=> Diphosphate + trans,trans-Farnesyl diphosphate (R02003, EC 2.5.1.10). Catalysed by farnesyl diphosphate synthase: ELK40_05470.
(3) trans,trans-Farnesyl diphosphate + Isopentenyl diphosphate <=> Geranylgeranyl diphosphate. Reaction R02061. No gene is listed for this step.

## Reaction sequence 21 (genes listed for only part of it)
(1) L-Aspartate <=> 4-Phospho-L-aspartate. Reaction R00480 (lysC, ELK40_03950, ELK40_22070), as in step 1 of reaction sequence 13.
(2) 4-Phospho-L-aspartate <=> L-Aspartate 4-semialdehyde. Reaction R02291 (asd), as in step 2 of reaction sequence 13.
(3) L-Aspartate 4-semialdehyde <=> (2S,4S)-4-Hydroxy-2,3,4,5-tetrahydrodipicolinate. L-Aspartate 4-semialdehyde + Pyruvate <=> (2S,4S)-4-Hydroxy-2,3,4,5-tetrahydrodipicolinate + H2O (R10147, EC 4.3.3.7). Catalysed by 4-hydroxy-tetrahydrodipicolinate synthase: ELK40_16630, ELK40_19650.
(4) (2S,4S)-4-Hydroxy-2,3,4,5-tetrahydrodipicolinate <=> 2,3,4,5-Tetrahydrodipicolinate. 2,3,4,5-Tetrahydrodipicolinate + NAD+ + H2O <=> (2S,4S)-4-Hydroxy-2,3,4,5-tetrahydrodipicolinate + NADH + H+ (R04198, EC 1.17.1.8). Catalysed by 4-hydroxy-tetrahydrodipicolinate reductase: ELK40_04060. Alternatively: 2,3,4,5-Tetrahydrodipicolinate + NADP+ + H2O <=> (2S,4S)-4-Hydroxy-2,3,4,5-tetrahydrodipicolinate + NADPH + H+ (R04199, EC 1.17.1.8). Catalysed by 4-hydroxy-tetrahydrodipicolinate reductase: ELK40_04060.
(5) 2,3,4,5-Tetrahydrodipicolinate <=> LL-2,6-Diaminoheptanedioate. Reaction R07613. No gene is listed for this step.
(6) LL-2,6-Diaminoheptanedioate <=> meso-2,6-Diaminoheptanedioate (R02735, EC 5.1.1.7). Catalysed by diaminopimelate epimerase: ELK40_21735.
(7) meso-2,6-Diaminoheptanedioate <=> L-Lysine. meso-2,6-Diaminoheptanedioate <=> L-Lysine + CO2 (R00451, EC 4.1.1.20). Catalysed by diaminopimelate decarboxylase: ELK40_18630.

## Reaction sequence 22 (genes listed for only part of it)
(1) Ammonia <=> L-Glutamine. ATP + L-Glutamate + Ammonia <=> ADP + Orthophosphate + L-Glutamine (R00253, EC 6.3.1.2). Catalysed by glutamine synthetase: ELK40_22340.
(2) L-Glutamine <=> Carbamoyl phosphate. 2 ATP + L-Glutamine + HCO3- + H2O <=> 2 ADP + Orthophosphate + L-Glutamate + Carbamoyl phosphate (R00575, EC 6.3.5.5). Catalysed by carbamoyl-phosphate synthase large subunit: ELK40_04070; carbamoyl-phosphate synthase small subunit: ELK40_04065.
(3) Carbamoyl phosphate <=> L-Citrulline. Carbamoyl phosphate + L-Ornithine <=> Orthophosphate + L-Citrulline (R01398, EC 2.1.3.3). Catalysed by ornithine carbamoyltransferase: argF (ELK40_03185), argF (ELK40_03230).
(4) L-Citrulline <=> N-(L-Arginino)succinate. ATP + L-Citrulline + L-Aspartate <=> AMP + Diphosphate + N-(L-Arginino)succinate (R01954, EC 6.3.4.5). Catalysed by argininosuccinate synthase: argG (ELK40_19990).
(5) N-(L-Arginino)succinate <=> L-Arginine. N-(L-Arginino)succinate <=> Fumarate + L-Arginine (R01086, EC 4.3.2.1). Catalysed by argininosuccinate lyase: ELK40_22065.
(6) L-Arginine <=> CO2 + Ammonia. Reaction R13308. No gene is listed for this step.

## Reaction sequence 23 (genes listed for only part of it)
(1) D-Glucose 1-phosphate <=> dTDP-glucose. dTTP + D-Glucose 1-phosphate <=> Diphosphate + dTDP-glucose (R02328, EC 2.7.7.24). Catalysed by glucose-1-phosphate thymidylyltransferase: rfbA (ELK40_14900).
(2) dTDP-glucose <=> dTDP-4-oxo-6-deoxy-D-glucose. dTDP-glucose <=> dTDP-4-oxo-6-deoxy-D-glucose + H2O (R06513, EC 4.2.1.46). Catalysed by dTDP-glucose 4,6-dehydratase: rfbB (ELK40_14905).
(3) dTDP-4-oxo-6-deoxy-D-glucose <=> dTDP-4-dehydro-beta-L-rhamnose (R06514, EC 5.1.3.13). Catalysed by dTDP-4-dehydrorhamnose 3,5-epimerase: rfbC (ELK40_14895).
(4) dTDP-4-dehydro-beta-L-rhamnose <=> dTDP-L-rhamnose. Reaction R02777. No gene is listed for this step.

## Further reactions
* 3-Oxo-OPC8-CoA <=> OPC6-CoA. OPC6-CoA + Acetyl-CoA <=> CoA + 3-Oxo-OPC8-CoA (R07891, EC 2.3.1.16). Catalysed by acetyl-CoA acyltransferase: fadI (ELK40_16125), fadA (ELK40_21580).
* 3-Oxo-OPC6-CoA <=> OPC4-CoA. OPC4-CoA + Acetyl-CoA <=> CoA + 3-Oxo-OPC6-CoA (R07895, EC 2.3.1.16). Catalysed by acetyl-CoA acyltransferase: fadI, fadA.
* 3-Oxo-OPC4-CoA <=> (+)-7-Isojasmonic acid CoA. (+)-7-Isojasmonic acid CoA + Acetyl-CoA <=> CoA + 3-Oxo-OPC4-CoA (R07899, EC 2.3.1.16). Catalysed by acetyl-CoA acyltransferase: fadI, fadA.
* Acetyl-CoA <=> Acetoacetyl-CoA. 2 Acetyl-CoA <=> CoA + Acetoacetyl-CoA (R00238, EC 2.3.1.16, 2.3.1.9). Catalysed by acetyl-CoA C-acetyltransferase: ELK40_09585, ELK40_18670; acetyl-CoA acyltransferase: fadI, fadA.
* trans-Anhydromevalonate 5-phosphate <=> Isopentenyl phosphate. trans-Anhydromevalonate 5-phosphate <=> Isopentenyl phosphate + CO2 (R12895, EC 4.1.1.126). Catalysed by flavin prenyltransferase: ELK40_16010, ELK40_18205.
* 2-Phosphoglycolate <=> Glycolate. 2-Phosphoglycolate + H2O <=> Glycolate + Orthophosphate (R01334, EC 3.1.3.18). Catalysed by phosphoglycolate phosphatase: ELK40_20910.
* Hydrogen peroxide <=> Oxygen. 2 Hydrogen peroxide <=> Oxygen + 2 H2O (R00009, EC 1.11.1.6). Catalysed by catalase: ELK40_05145, ELK40_09445.
* Glyoxylate + L-Glutamate <=> 2-Oxoglutarate + Glycine. Glycine + 2-Oxoglutarate <=> Glyoxylate + L-Glutamate (R00372, EC 2.6.1.-). Catalysed by 2-aminoadipate transaminase: ELK40_17755.
* Glycine <=> L-Serine. 5,10-Methylenetetrahydrofolate + Glycine + H2O <=> Tetrahydrofolate + L-Serine (R00945, EC 2.1.2.1). Catalysed by glycine hydroxymethyltransferase: ELK40_16995.
* Hydroxypyruvate <=> D-Glycerate. D-Glycerate + NAD+ <=> Hydroxypyruvate + NADH + H+ (R01388, EC 1.1.1.81). Catalysed by glyoxylate/hydroxypyruvate/2-ketogluconate reductase: ghrB (ELK40_01645); glyoxylate/hydroxypyruvate reductase: ghrA (ELK40_08640).
* Hydroxypyruvate <=> D-Glycerate. D-Glycerate + NADP+ <=> Hydroxypyruvate + NADPH + H+ (R01392, EC 1.1.1.79, 1.1.1.81). Catalysed by glyoxylate/hydroxypyruvate/2-ketogluconate reductase: ghrB; glyoxylate/hydroxypyruvate reductase: ghrA.
* Glycine <=> Ammonia. Glycine + Tetrahydrofolate + NAD+ <=> 5,10-Methylenetetrahydrofolate + Ammonia + CO2 + NADH + H+ (R01221, EC 1.4.1.27). Catalysed by glycine cleavage system P protein (glycine dehydrogenase): ELK40_18860; dihydrolipoyl dehydrogenase: lpdA (ELK40_04440); glycine cleavage system T protein (aminomethyltransferase): gcvT (ELK40_18870); glycine cleavage system H protein: gcvH (ELK40_18865).
* 3,4-Dihydroxy-L-phenylalanine <=> 4,5-seco-Dopa. 3,4-Dihydroxy-L-phenylalanine + Oxygen <=> 4,5-seco-Dopa (R08836, EC 1.13.11.-). Catalysed by 4,5-DOPA dioxygenase extradiol: ygiD (ELK40_19425).
* D-Fructose 6-phosphate <=> D-Mannose 6-phosphate. D-Mannose 6-phosphate <=> D-Fructose 6-phosphate (R00772, EC 5.3.1.8). Catalysed by mannose-6-phosphate isomerase: ELK40_10075.
* D-Mannose 6-phosphate <=> D-Mannose 1-phosphate (R01818, EC 5.4.2.8). Catalysed by phosphomannomutase: ELK40_14845, ELK40_14940.
* D-Mannose 1-phosphate <=> GDP-mannose. GTP + D-Mannose 1-phosphate <=> Diphosphate + GDP-mannose (R00885, EC 2.7.7.13). Catalysed by mannose-1-phosphate guanylyltransferase: ELK40_14850, ELK40_14945.
* Anthraniloyl-CoA <=> 2-Methylquinolin-4-ol. Anthraniloyl-CoA + 2 Malonyl-CoA <=> 2-Methylquinolin-4-ol + 3 CO2 + 3 CoA (R12049, EC 2.3.1.-). Catalysed by acyl carrier protein: ELK40_08950, ELK40_21185, ELK40_21190.
* Indoleglycerol phosphate <=> Indole. Indoleglycerol phosphate <=> Indole + D-Glyceraldehyde 3-phosphate (R02340, EC 4.2.1.20). Catalysed by tryptophan synthase alpha chain: ELK40_13035; tryptophan synthase beta chain: trpB.
* L-Methionine <=> S-Adenosyl-L-methionine. Orthophosphate + Diphosphate + S-Adenosyl-L-methionine <=> ATP + L-Methionine + H2O (R00177, EC 2.5.1.6). Catalysed by S-adenosylmethionine synthetase: metK (ELK40_18990).
* Prephenate <=> L-Arogenate. Oxaloacetate + L-Arogenate <=> L-Aspartate + Prephenate (R01731, EC 2.6.1.57). Catalysed by aromatic-amino-acid transaminase: ELK40_02300.
* L-Arogenate <=> L-Phenylalanine. L-Arogenate <=> L-Phenylalanine + H2O + CO2 (R00691, EC 4.2.1.51). Catalysed by chorismate mutase / prephenate dehydratase: ELK40_17240.
* L-Lysine <=> Cadaverine. L-Lysine <=> Cadaverine + CO2 (R00462, EC 4.1.1.18). Catalysed by lysine decarboxylase: ELK40_04745.
* L-Glutamate + L-Cysteine => gamma-L-Glutamyl-L-cysteine. ATP + L-Glutamate + L-Cysteine <=> ADP + Orthophosphate + gamma-L-Glutamyl-L-cysteine (R00894, EC 6.3.2.2). Catalysed by glutamate---cysteine ligase: gshA (ELK40_17915).
* trans,trans-Farnesyl diphosphate <=> di-trans,poly-cis-Undecaprenyl diphosphate. trans,trans-Farnesyl diphosphate + 8 Isopentenyl diphosphate <=> di-trans,poly-cis-Undecaprenyl diphosphate + 8 Diphosphate (R06447, EC 2.5.1.31). Catalysed by undecaprenyl diphosphate synthase: ELK40_04685.
* trans,trans-Farnesyl diphosphate <=> all-trans-Octaprenyl diphosphate. trans,trans-Farnesyl diphosphate + 5 Isopentenyl diphosphate <=> all-trans-Octaprenyl diphosphate + 5 Diphosphate (R09248, EC 2.5.1.90). Catalysed by octaprenyl-diphosphate synthase: ELK40_20070.
* Acyl-carrier protein + Malonyl-CoA <=> Malonyl-[acyl-carrier protein]. Malonyl-CoA + Acyl-carrier protein <=> CoA + Malonyl-[acyl-carrier protein] (R01626, EC 2.3.1.39). Catalysed by [acyl-carrier-protein] S-malonyltransferase: fabD (ELK40_08940).
* Acetyl-CoA <=> Malonyl-CoA. ATP + Acetyl-CoA + HCO3- <=> ADP + Orthophosphate + Malonyl-CoA (R00742, EC 6.4.1.2). Catalysed by acetyl-CoA carboxylase, biotin carboxylase subunit: accC (ELK40_20410); acetyl-CoA carboxylase carboxyl transferase subunit alpha: accA (ELK40_04740); acetyl-CoA carboxylase carboxyl transferase subunit beta: accD (ELK40_16035); acetyl-CoA carboxylase biotin carboxyl carrier protein: ELK40_20405.
* Acetaldehyde <=> Acetate. Acetaldehyde + NAD+ + H2O <=> Acetate + NADH + H+ (R00710, EC 1.2.1.3). Catalysed by aldehyde dehydrogenase (NAD+): ELK40_03495.
* Acetate <=> Acetyl-CoA. ATP + Acetate + CoA <=> AMP + Diphosphate + Acetyl-CoA (R00235, EC 6.2.1.1). Catalysed by acetyl-CoA synthetase: acs (ELK40_02395).
* Propanoyl-CoA + Acetyl-CoA <=> 2-Methylacetoacetyl-CoA. Propanoyl-CoA + Acetyl-CoA <=> CoA + 2-Methylacetoacetyl-CoA (R00927, EC 2.3.1.16). Catalysed by acetyl-CoA acyltransferase: fadI, fadA.
* cis-beta-D-Glucosyl-2-hydroxycinnamate <=> cis-2-Hydroxycinnamate. cis-beta-D-Glucosyl-2-hydroxycinnamate + H2O <=> cis-2-Hydroxycinnamate + D-Glucose (R04998, EC 3.2.1.21). Catalysed by beta-glucosidase: bglX (ELK40_15215).
* Acetaldehyde <=> Acetate. Acetaldehyde + NADP+ + H2O <=> Acetate + NADPH + H+ (R00711, EC 1.2.1.-). Catalysed by aldehyde dehydrogenase: ELK40_01500.
* Malonyl-CoA <=> Dodecanoyl-[acyl-carrier protein]. Malonyl-CoA + Acetyl-CoA <=> Dodecanoyl-[acyl-carrier protein] (R11671). Catalysed by 3-oxoacyl-[acyl-carrier protein] reductase: ELK40_06445, fabG (ELK40_08945), fabG (ELK40_21245); enoyl-[acyl-carrier protein] reductase I: fabI (ELK40_12885); [acyl-carrier-protein] S-malonyltransferase: fabD.
* L-Aspartate <=> Oxaloacetate. L-Aspartate + 2-Oxoglutarate <=> Oxaloacetate + L-Glutamate (R00355, EC 2.6.1.1). Catalysed by aspartate aminotransferase: ELK40_08090.
* Oxaloacetate <=> Phosphoenolpyruvate. ATP + Oxaloacetate <=> ADP + Phosphoenolpyruvate + CO2 (R00341, EC 4.1.1.49). Catalysed by phosphoenolpyruvate carboxykinase (ATP): pckA (ELK40_21005).
* Pyruvate <=> Phosphoenolpyruvate. ATP + Pyruvate + H2O <=> AMP + Phosphoenolpyruvate + Orthophosphate (R00199, EC 2.7.9.2). Catalysed by pyruvate, water dikinase: ELK40_09615.
* Pyruvate <=> Phosphoenolpyruvate. ATP + Pyruvate <=> ADP + Phosphoenolpyruvate (R00200, EC 2.7.1.40). Catalysed by pyruvate kinase: pykF (ELK40_09735), pyk (ELK40_13960).
* Pyruvate <=> Acetyl-CoA. Pyruvate + CoA + NAD+ <=> Acetyl-CoA + CO2 + NADH + H+ (R00209, EC 1.2.1.104). Catalysed by pyruvate dehydrogenase E1 component: aceE (ELK40_04430); dihydrolipoyl dehydrogenase: lpdA; pyruvate dehydrogenase E2 component (dihydrolipoyllysine-residue acetyltransferase): ELK40_04435.
* Pyruvate <=> Acetyl-CoA. 2 Reduced ferredoxin + Acetyl-CoA + CO2 + 2 H+ <=> 2 Oxidized ferredoxin + Pyruvate + CoA (R01196, EC 1.2.7.1). Catalysed by pyruvate-ferredoxin/flavodoxin oxidoreductase: nifJ (ELK40_12210).
* 4-Coumarate <=> 4-Hydroxystyrene. 4-Coumarate <=> 4-Hydroxystyrene + CO2 (R02952, EC 4.1.1.102). Catalysed by flavin prenyltransferase: ELK40_16010, ELK40_18205.
* Sinapyl alcohol <=> Syringyl lignin (R03919, EC 1.11.1.21). Catalysed by catalase-peroxidase: katG (ELK40_22040).
* Dopamine <=> 3,4-Dihydroxyphenylacetaldehyde. Dopamine + H2O + Oxygen <=> 3,4-Dihydroxyphenylacetaldehyde + Ammonia + Hydrogen peroxide (R04300, EC 1.4.3.21). Catalysed by primary-amine oxidase: ELK40_10620.
* L-Tyrosine <=> 3-(4-Hydroxyphenyl)pyruvate. L-Tyrosine + 2-Oxoglutarate <=> 3-(4-Hydroxyphenyl)pyruvate + L-Glutamate (R00734, EC 2.6.1.1, 2.6.1.57, 2.6.1.9). Catalysed by aspartate aminotransferase: ELK40_08090; histidinol-phosphate aminotransferase: ELK40_14795; aromatic-amino-acid transaminase: ELK40_02300.
* Coniferyl alcohol <=> Guaiacyl lignin (R02596, EC 1.11.1.21). Catalysed by catalase-peroxidase: katG.
* 4-Coumaryl alcohol <=> p-Hydroxyphenyl lignin (R04007, EC 1.11.1.21). Catalysed by catalase-peroxidase: katG.
* Dimethylallyl diphosphate <=> tRNA containing 6-isopentenyladenosine. Dimethylallyl diphosphate + tRNA adenine <=> Diphosphate + tRNA containing 6-isopentenyladenosine (R01122, EC 2.5.1.75). Catalysed by tRNA dimethylallyltransferase: miaA (ELK40_02800).
* Dimethylallyl diphosphate <=> 1-Hydroxy-2-methyl-2-butenyl 4-diphosphate. Dimethylallyl diphosphate + 2 Oxidized ferredoxin + H2O <=> 1-Hydroxy-2-methyl-2-butenyl 4-diphosphate + 2 Reduced ferredoxin + 2 H+ (R08210, EC 1.17.7.4). Catalysed by 4-hydroxy-3-methylbut-2-en-1-yl diphosphate reductase: ELK40_04055.
* Menaquinone <=> Menaquinol. Menaquinone + H+ + NADH <=> Menaquinol + NAD+ (R02964, EC 1.6.5.2). Catalysed by NAD(P)H dehydrogenase (quinone): ELK40_10755; NAD(P)H dehydrogenase (quinone): ELK40_08510, ELK40_18640; NAD(P)H dehydrogenase (quinone): ELK40_02950.
* Isochorismate <=> (2S,3S)-2,3-Dihydro-2,3-dihydroxybenzoate. Isochorismate + H2O <=> (2S,3S)-2,3-Dihydro-2,3-dihydroxybenzoate + Pyruvate (R03037, EC 3.3.2.1). Catalysed by bifunctional isochorismate lyase / aryl carrier protein: ELK40_06410.
* (2S,3S)-2,3-Dihydro-2,3-dihydroxybenzoate <=> 2,3-Dihydroxybenzoate. (2S,3S)-2,3-Dihydro-2,3-dihydroxybenzoate + NAD+ <=> 2,3-Dihydroxybenzoate + NADH + H+ (R01505, EC 1.3.1.28). Catalysed by 2,3-dihydro-2,3-dihydroxybenzoate dehydrogenase: dhbA (ELK40_06415).
* 2,3-Dihydroxybenzoate <=> Enterochelin. 6 ATP + 3 2,3-Dihydroxybenzoate + 3 L-Serine <=> Enterochelin + 6 AMP + 6 Diphosphate (R07644, EC 6.3.2.14). Catalysed by bifunctional isochorismate lyase / aryl carrier protein: ELK40_06410; enterobactin synthetase component D / holo-[acyl-carrier protein] synthase: entD (ELK40_06350); 2,3-dihydroxybenzoate---[aryl-carrier protein] ligase: ELK40_06405; L-serine---[L-seryl-carrier protein] ligase: entF (ELK40_06370).
* Phylloquinol <=> Phylloquinone. Phylloquinone + NADH + H+ <=> Phylloquinol + NAD+ (R03816, EC 1.6.5.2). Catalysed by NAD(P)H dehydrogenase (quinone): ELK40_10755; NAD(P)H dehydrogenase (quinone): ELK40_08510, ELK40_18640; NAD(P)H dehydrogenase (quinone): ELK40_02950.
* (S)-2-Acetolactate <=> (R)-Acetoin. (S)-2-Acetolactate <=> (R)-Acetoin + CO2 (R02948, EC 4.1.1.5). Catalysed by acetolactate decarboxylase: budA (ELK40_06255).
* Diacetyl <=> (S)-Acetoin. Diacetyl + NADH + H+ <=> (S)-Acetoin + NAD+ (R09078, EC 1.1.1.304). Catalysed by meso-butanediol dehydrogenase / (S,S)-butanediol dehydrogenase / diacetyl reductase: ELK40_06265.
* L-Valine <=> 3-Methyl-2-oxobutanoic acid. L-Valine + Pyruvate <=> 3-Methyl-2-oxobutanoic acid + L-Alanine (R01215, EC 2.6.1.66). Catalysed by valine--pyruvate aminotransferase: ELK40_01545; alanine-synthesizing transaminase: ELK40_15880.
* 2-Oxoglutarate <=> Succinyl-CoA. 2-Oxoglutarate + CoA + NAD+ <=> Succinyl-CoA + CO2 + NADH + H+ (R08549, EC 1.2.1.105). Catalysed by 2-oxoglutarate dehydrogenase E1 component: sucA (ELK40_06940); dihydrolipoyl dehydrogenase: lpdA; 2-oxoglutarate dehydrogenase E2 component (dihydrolipoamide succinyltransferase): odhB (ELK40_06945).
* L-Glutamate <=> 2-Oxoglutarate. 2 L-Glutamate + NADP+ <=> L-Glutamine + 2-Oxoglutarate + NADPH + H+ (R00114, EC 1.4.1.13). Catalysed by glutamate synthase (NADPH) large chain: ELK40_20240; glutamate synthase (NADPH) small chain: ELK40_20245.
* L-Glutamate <=> L-Glutamyl 5-phosphate. ATP + L-Glutamate <=> ADP + L-Glutamyl 5-phosphate (R00239, EC 2.7.2.11). Catalysed by glutamate 5-kinase: ELK40_05030.
* L-Glutamate <=> N-Acetyl-L-glutamate. Acetyl-CoA + L-Glutamate <=> CoA + N-Acetyl-L-glutamate (R00259, EC 2.3.1.1). Catalysed by amino-acid N-acetyltransferase: ELK40_18525.
* N-Acetyl-L-glutamate <=> N-Acetyl-L-glutamate 5-phosphate. ATP + N-Acetyl-L-glutamate <=> ADP + N-Acetyl-L-glutamate 5-phosphate (R02649, EC 2.7.2.8). Catalysed by acetylglutamate kinase: argB (ELK40_22060).
* L-Glutamate + L-Aspartate 4-semialdehyde <=> 2-Oxoglutarate + L-2,4-Diaminobutanoate (R06977, EC 2.6.1.76). Catalysed by diaminobutyrate-2-oxoglutarate transaminase: ELK40_15135.
* Links L-2,4-Diaminobutanoate and 1,3-Diaminopropane. L-2,4-Diaminobutanoate <=> 1,3-Diaminopropane + CO2 (R07650, EC 4.1.1.86). Catalysed by L-2,4-diaminobutyrate decarboxylase: ELK40_15140.
* Uroporphyrinogen I <=> Coproporphyrinogen I. Uroporphyrinogen I <=> Coproporphyrinogen I + 4 CO2 (R04972, EC 4.1.1.37). Catalysed by uroporphyrinogen decarboxylase: ELK40_01860.
* Heme <=> Heme O. Heme + H2O + trans,trans-Farnesyl diphosphate <=> Heme O + Diphosphate (R07411, EC 2.5.1.141). Catalysed by heme o synthase: ELK40_05505.
* 3-Phospho-D-glycerate <=> 3-Phospho-D-glyceroyl phosphate. ATP + 3-Phospho-D-glycerate <=> ADP + 3-Phospho-D-glyceroyl phosphate (R01512, EC 2.7.2.3). Catalysed by phosphoglycerate kinase: ELK40_18945.
* 3-Phospho-D-glycerate <=> 3-Phosphonooxypyruvate. 3-Phospho-D-glycerate + NAD+ <=> 3-Phosphonooxypyruvate + NADH + H+ (R01513, EC 1.1.1.95). Catalysed by D-3-phosphoglycerate dehydrogenase / 2-oxoglutarate reductase: ELK40_18910, ELK40_21345.
* L-Serine <=> Pyruvate. L-Serine <=> Pyruvate + Ammonia (R00220, EC 4.3.1.17, 4.3.1.19). Catalysed by L-serine dehydratase: ELK40_13745, ELK40_18455; threonine dehydratase: tdcB (ELK40_19820), ilvA (ELK40_21905).
* L-Serine <=> O-Phospho-L-serine. O-Phospho-L-serine + H2O <=> L-Serine + Orthophosphate (R00582, EC 3.1.3.3). Catalysed by phosphoserine phosphatase: ELK40_03870.
* O-Phospho-L-serine <=> 3-Phosphonooxypyruvate. O-Phospho-L-serine + 2-Oxoglutarate <=> 3-Phosphonooxypyruvate + L-Glutamate (R04173, EC 2.6.1.52). Catalysed by phosphoserine aminotransferase: serC (ELK40_07990).
* L-Serine <=> L-Cysteine. L-Serine + Hydrogen sulfide <=> L-Cysteine + H2O (R00891, EC 4.2.1.22). Catalysed by cystathionine beta-synthase: ELK40_09745.
* L-Serine <=> L-Cystathionine. L-Serine + L-Homocysteine <=> L-Cystathionine + H2O (R01290, EC 4.2.1.22). Catalysed by cystathionine beta-synthase: ELK40_09745.
* L-Cystathionine <=> L-Cysteine. L-Cystathionine + H2O <=> L-Cysteine + Ammonia + 2-Oxobutanoate (R01001, EC 4.4.1.1). Catalysed by cystathionine gamma-lyase: ELK40_09740.
* L-Cystathionine <=> L-Homocysteine. L-Cystathionine + H2O <=> L-Homocysteine + Ammonia + Pyruvate (R01286, EC 4.4.1.13). Catalysed by cysteine-S-conjugate beta-lyase: ELK40_19280; cysteine-S-conjugate beta-lyase: ELK40_10045.
* L-Homocysteine <=> L-Methionine. 5-Methyltetrahydrofolate + L-Homocysteine <=> Tetrahydrofolate + L-Methionine (R00946, EC 2.1.1.13). Catalysed by 5-methyltetrahydrofolate--homocysteine methyltransferase: ELK40_01940.
* 2-(2'-Methylthio)ethylmalic acid <=> 3-(2'-Methylthio)ethylmalic acid (R08620, EC 4.2.1.170). Catalysed by 3-isopropylmalate/(R)-2-methylmalate dehydratase large subunit: leuC.
* 2-Oxo-5-methylthiopentanoic acid <=> Homomethionine. 2-Oxo-5-methylthiopentanoic acid + L-Amino acid <=> Homomethionine + 2-Oxo acid (R08622, EC 2.6.1.-). Catalysed by branched-chain amino acid aminotransferase: ilvE.
* L-Homocysteine <=> L-Methionine. 5-Methyltetrahydropteroyltri-L-glutamate + L-Homocysteine <=> Tetrahydropteroyltri-L-glutamate + L-Methionine (R04405, EC 2.1.1.14). Catalysed by 5-methyltetrahydropteroyltriglutamate--homocysteine methyltransferase: ELK40_10890, ELK40_21650.
* L-Homocysteine <=> L-Methionine. S-Methyl-L-methionine + L-Homocysteine <=> 2 L-Methionine (R11063, EC 2.1.1.10). Catalysed by homocysteine S-methyltransferase: ELK40_05185.
* D-Glycerate <=> 2-Phospho-D-glycerate. D-Glycerate + ATP <=> 2-Phospho-D-glycerate + ADP (R08572, EC 2.7.1.165). Catalysed by glycerate 2-kinase: ELK40_18395.
* 2-Phospho-D-glycerate <=> Phosphoenolpyruvate. 2-Phospho-D-glycerate <=> Phosphoenolpyruvate + H2O (R00658, EC 4.2.1.11). Catalysed by enolase 1/2/3: ELK40_18365.
* 2-Phospho-D-glycerate <=> 3-Phospho-D-glycerate (R01518, EC 5.4.2.11, 5.4.2.12). Catalysed by 2,3-bisphosphoglycerate-dependent phosphoglycerate mutase: ELK40_07065; 2,3-bisphosphoglycerate-independent phosphoglycerate mutase: ELK40_01400; 2,3-bisphosphoglycerate-dependent phosphoglycerate mutase: gpmB (ELK40_03915).
* Ammonia <=> Carbamoyl phosphate. ATP + Ammonia + HCO3- <=> ADP + Carbamoyl phosphate + H2O (R00150, EC 2.7.2.2). Catalysed by carbamate kinase: arcC (ELK40_03190), ELK40_17775.
* Ammonia <=> L-Glutamine. L-Glutamine + H2O <=> L-Glutamate + Ammonia (R00256, EC 3.5.1.2, 6.3.5.5). Catalysed by glutaminase: ELK40_11350; carbamoyl-phosphate synthase large subunit: ELK40_04070; carbamoyl-phosphate synthase small subunit: ELK40_04065.
* L-Proline <=> (S)-1-Pyrroline-5-carboxylate. L-Proline + NAD+ <=> (S)-1-Pyrroline-5-carboxylate + NADH + H+ (R01248, EC 1.5.1.2). Catalysed by pyrroline-5-carboxylate reductase: ELK40_05295.
* L-Proline <=> (S)-1-Pyrroline-5-carboxylate. L-Proline + NADP+ <=> (S)-1-Pyrroline-5-carboxylate + NADPH + H+ (R01251, EC 1.5.1.2). Catalysed by pyrroline-5-carboxylate reductase: ELK40_05295.
* L-Proline <=> (S)-1-Pyrroline-5-carboxylate. L-Proline + Quinone <=> (S)-1-Pyrroline-5-carboxylate + Hydroquinone (R01253, EC 1.5.5.2). Catalysed by RHH-type transcriptional regulator, proline utilization regulon repressor / proline dehydrogenase / delta 1-pyrroline-5-carboxylate dehydrogenase: ELK40_08570.
* ATP + Glycerol <=> ADP + sn-Glycerol 3-phosphate (R00847, EC 2.7.1.30). Catalysed by glycerol kinase: glpK (ELK40_22140).
* Links Glycerol and Glycerone. Glycerol + NAD+ <=> Glycerone + NADH + H+ (R01034, EC 1.1.1.6). Catalysed by glycerol dehydrogenase: ELK40_22035.
* Links D-Glyceraldehyde and D-Glycerate. D-Glyceraldehyde + NAD+ + H2O <=> D-Glycerate + NADH + H+ (R01752, EC 1.2.1.3). Catalysed by aldehyde dehydrogenase (NAD+): ELK40_03495.
* Phosphatidate <=> CDP-diacylglycerol. CDP-diacylglycerol + H2O <=> CMP + Phosphatidate (R01797, EC 3.6.1.26). Catalysed by CDP-diacylglycerol pyrophosphatase: ELK40_22175.
* CDP-diacylglycerol <=> Phosphatidylserine. CDP-diacylglycerol + L-Serine <=> CMP + Phosphatidylserine (R01800, EC 2.7.8.8). Catalysed by CDP-diacylglycerol---serine O-phosphatidyltransferase: ELK40_17175.
* Phosphatidylserine <=> Phosphatidylethanolamine. Phosphatidylserine <=> Phosphatidylethanolamine + CO2 (R02055, EC 4.1.1.65). Catalysed by phosphatidylserine decarboxylase: psd (ELK40_02745).
* Phosphatidate <=> CDP-diacylglycerol. CTP + Phosphatidate <=> Diphosphate + CDP-diacylglycerol (R01799, EC 2.7.7.41). Catalysed by phosphatidate cytidylyltransferase: ELK40_04690.
* Phosphatidate <=> 1-Acyl-sn-glycerol 3-phosphate. Phosphatidate + CoA <=> 1-Acyl-sn-glycerol 3-phosphate + Acyl-CoA (R02241, EC 2.3.1.51). Catalysed by 1-acyl-sn-glycerol-3-phosphate acyltransferase: ELK40_19320.
* 1,2-Diacyl-sn-glycerol <=> Phosphatidate. ATP + 1,2-Diacyl-sn-glycerol <=> ADP + Phosphatidate (R02240, EC 2.7.1.107). Catalysed by diacylglycerol kinase (ATP): ELK40_02230.
* Phosphatidylcholine <=> (9Z,12Z,15Z)-Octadecatrienoic acid. Phosphatidylcholine + H2O <=> 1-Acyl-sn-glycero-3-phosphocholine + (9Z,12Z,15Z)-Octadecatrienoic acid (R07859, EC 3.1.1.4). Catalysed by phospholipase A1/A2: ELK40_21690.
* Phosphatidylcholine <=> (9Z,12Z,15Z)-Octadecatrienoic acid. Phosphatidylcholine + H2O <=> 2-Acyl-sn-glycero-3-phosphocholine + (9Z,12Z,15Z)-Octadecatrienoic acid (R07860, EC 3.1.1.32). Catalysed by phospholipase A1/A2: ELK40_21690.

Name of this pathway: Biosynthesis of secondary metabolites - Enterobacter sp. N18-03635
KEGG pathway enb01110
